Cardiolipin Biosynthesis CL(15:0/17:0/i-24:0/25:0) (SMP0205122)

Organism: Homo sapiens
Category: Metabolite Pathway / Metabolic

Summary
Cardiolipin (CL) is an important component of the inner mitochondrial membrane where it constitutes about 20% of the total lipid composition. It is essential for the optimal function of numerous enzymes that are involved in mitochondrial energy metabolism (Wikipedia). Cardiolipin biosynthesis occurs mainly in the mitochondria, but there also exists an alternative synthesis route for CDP-diacylglycerol that takes place in the endoplasmic reticulum. This second route may supplement this pathway. All membrane-localized enzymes are coloured dark green in the image. First, dihydroxyacetone phosphate (or glycerone phosphate) from glycolysis is used by the cytosolic enzyme glycerol-3-phosphate dehydrogenase [NAD(+)] to synthesize sn-glycerol 3-phosphate. Second, the mitochondrial outer membrane enzyme glycerol-3-phosphate acyltransferase esterifies an acyl-group to the sn-1 position of sn-glycerol 3-phosphate to form 1-acyl-sn-glycerol 3-phosphate (lysophosphatidic acid or LPA). Third, the enzyme 1-acyl-sn-glycerol-3-phosphate acyltransferase converts LPA into phosphatidic acid (PA or 1,2-diacyl-sn-glycerol 3-phosphate) by esterifying an acyl-group to the sn-2 position of the glycerol backbone. PA is then transferred to the inner mitochondrial membrane to continue cardiolipin synthesis. Fourth, magnesium-dependent phosphatidate cytidylyltransferase catalyzes the conversion of PA into CDP-diacylglycerol. Fifth, CDP-diacylglycerol--glycerol-3-phosphate 3-phosphatidyltransferase synthesizes phosphatidylglycerophosphate (PGP). Sixth, phosphatidylglycerophosphatase and protein-tyrosine phosphatase dephosphorylates PGP to form phosphatidylglycerol (PG). Last, cardiolipin synthase catalyzes the synthesis of cardiolipin by transferring a phosphatidyl group from a second CDP-diacylglycerol to PG. It requires a divalent metal cation cofactor.

References
PMID 16678169, PMID 21173190, PMID 22409430, PMID 18238778